Starch and sucrose metabolism in Clostridioides difficile R20291
Subsystem of Clostridium difficile R20291 (klfurtado/2024_Cdiff_Mucus_Paper), a genome-scale metabolic model of Clostridioides difficile R20291. It holds 4 reactions and 2 genes.
The model file names no subsystems; reactions are grouped by the subsystem or pathway that their identifiers have in BiGG, VMH, KEGG or MetaCyc, so a group may be only a fragment of its pathway.

1. alpha,alpha-Trehalose:orthophosphate beta-D-glucosyltransferase (rxn01966_c), EC 2.4.1.64
   Phosphate + TRHL ⇌ D-Glucose + beta-D-Glucose 1-phosphate  (cytosol)
   Genes: 645463.3.peg.2243

2. Maltose:phosphate 1-beta-D-glucosyltransferase (rxn01132_c), EC 2.4.1.8
   D-Glucose + beta-D-Glucose 1-phosphate → Phosphate + Maltose  (cytosol)
   Genes: 645463.3.peg.2243

3. maltose glucohydrolase (rxn00022_c), EC 3.2.1.20
   H2O + Maltose → 2 D-Glucose  (cytosol)
   Genes: 645463.3.peg.3013

4. beta-D-Glucose 1-phosphate 1,6-phosphomutase (rxn01967_c), EC 5.4.2.6
   beta-D-Glucose 6-phosphate → beta-D-Glucose 1-phosphate  (cytosol)